One subsystem of CONCOCT_32 (gzampieri/syntrophy), a genome-scale metabolic model of an organism or community that the file does not name: 3 reactions and 2 genes.
The model file names no subsystems; reactions are grouped by the subsystem or pathway that their identifiers have in BiGG, VMH, KEGG or MetaCyc, so a group may be only a fragment of its pathway.

reaction | equation | compartment | EC | gene rule | PMID
Phenyllactate:NAD+ oxidoreductase | NAD + PLCT ⇌ H+ + NADH + Phenylpyruvate | cytosol | 1.1.1.110, 1.1.1.222 | CONCOCT_32__contig1515_186 | -
Phenyllactate:NADP+ oxidoreductase | NADP + PLCT ⇌ H+ + NADPH + Phenylpyruvate | cytosol | 1.1.1.110, 1.1.1.222 | CONCOCT_32__contig1515_186 | -
phenylpyruvate carboxy-lyase (phenylacetaldehyde-forming) | H+ + Phenylpyruvate → CO2 + alpha-Tolualdehyde | cytosol | 4.1.1.43 | CONCOCT_32__contig91_115 | -

Genes: CONCOCT_32__contig1515_186, CONCOCT_32__contig91_115

Subsystem: Phenylalanine metabolism